bin94.mdl (vicru93/Community-scale-metabolic-modelling-in-AD): Reactions with no subsystem
Organism: an organism or community that the file does not name
70 reactions and 92 genes.

1. FACOAL160(ISO), EC 6.2.1.3
   ATP + CoA + fa6 -> PPi + AMP + fa6coa  (cytosol)
   Genes: bin94.fa_assembly.RAST.CDS.1190 and bin94.fa_assembly.RAST.CDS.1190_mRNA and bin94.fa_assembly.RAST.CDS.1474_mRNA and bin94.fa_assembly.RAST.CDS.1474

2. isohexadecanoyl-1-acylglycerol-3-phosphate O-acyltransferase, EC 2.3.1.51
   fa6coa + 1-isohexadecanoyl-sn-glycerol 3-phosphate -> CoA + H+ + 1,2-diisohexadecanoyl-sn-glycerol 3-phosphate  (cytosol)
   Genes: bin94.fa_assembly.RAST.CDS.82

3. isohexadecanoyl-phosphatidate cytidylyltransferase, EC 2.7.7.41
   CTP + 1,2-diisohexadecanoyl-sn-glycerol 3-phosphate -> PPi + H+ + CDP-1,2-diisohexadecanoylglycerol  (cytosol)
   Genes: bin94.fa_assembly.RAST.CDS.1711_mRNA and bin94.fa_assembly.RAST.CDS.1711

4. Gly-Phe aminopeptidase, EC 3.4.11.2
   H2O + Gly-Phe <-> Glycine + L-Phenylalanine  (cytosol)
   Genes: bin94.fa_assembly.RAST.CDS.175_mRNA and bin94.fa_assembly.RAST.CDS.175

5. aminopeptidase, EC 3.4.13.18
   H2O + L-alanylglycine <-> Glycine + L-Alanine  (cytosol)
   Genes: bin94.fa_assembly.RAST.CDS.175_mRNA and bin94.fa_assembly.RAST.CDS.175

6. Gly-Try aminopeptidase, EC 3.4.11.2
   H2O + Gly-Tyr <-> Glycine + L-Tyrosine  (cytosol)
   Genes: bin94.fa_assembly.RAST.CDS.175_mRNA and bin94.fa_assembly.RAST.CDS.175

7. aminopeptidase, EC 3.4.13.18
   H2O + Gly-Gln <-> Glycine + L-Glutamine  (cytosol)
   Genes: bin94.fa_assembly.RAST.CDS.175_mRNA and bin94.fa_assembly.RAST.CDS.175

8. Gly-Cys aminopeptidase, EC 3.4.11.2
   H2O + Gly-Cys <-> Glycine + L-Cysteine  (cytosol)
   Genes: bin94.fa_assembly.RAST.CDS.175_mRNA and bin94.fa_assembly.RAST.CDS.175

9. Protein synthesis (B. subtilis)
   0.388589 L-Glutamate + 27.685 H2O + 35.595 ATP + 0.904338 Glycine + 0.759012 L-Alanine + 0.506271 L-Lysine + 0.356206 L-Aspartate + 0.437557 L-Arginine + 0.388589 L-Glutamine + 0.318295 L-Serine + 0.226677 L-Methionine + 0.0837204 L-Tryptophan + 0.274066 L-Phenylalanine + 0.21404 L-Tyrosine + 0.135058 L-Cysteine + 0.665814 L-Leucine + 0.140587 L-Histidine + 0.326983 L-Proline + 0.356206 L-Asparagine + 0.624744 L-Valine + 0.374372 L-Threonine + 0.428869 L-Isoleucine -> Protein + 35.595 ADP + 35.595 Phosphate + 35.595 H+  (cytosol)
   Genes: bin94.fa_assembly.RAST.CDS.1064 and bin94.fa_assembly.RAST.CDS.260_mRNA and bin94.fa_assembly.RAST.CDS.1434 and bin94.fa_assembly.RAST.CDS.1824 and bin94.fa_assembly.RAST.CDS.1214 and bin94.fa_assembly.RAST.CDS.1284 and bin94.fa_assembly.RAST.CDS.1374_mRNA and bin94.fa_assembly.RAST.CDS.549 and bin94.fa_assembly.RAST.CDS.1286 and bin94.fa_assembly.RAST.CDS.617 and bin94.fa_assembly.RAST.CDS.618_mRNA and bin94.fa_assembly.RAST.CDS.1374 and bin94.fa_assembly.RAST.CDS.1065 and bin94.fa_assembly.RAST.CDS.1581_mRNA and bin94.fa_assembly.RAST.CDS.1286_mRNA and bin94.fa_assembly.RAST.CDS.1219_mRNA and bin94.fa_assembly.RAST.CDS.1578 and bin94.fa_assembly.RAST.CDS.1578_mRNA and bin94.fa_assembly.RAST.CDS.559 and bin94.fa_assembly.RAST.CDS.260 and bin94.fa_assembly.RAST.CDS.559_mRNA and bin94.fa_assembly.RAST.CDS.1769 and bin94.fa_assembly.RAST.CDS.1577 and bin94.fa_assembly.RAST.CDS.618 and bin94.fa_assembly.RAST.CDS.1581 and bin94.fa_assembly.RAST.CDS.1065_mRNA and bin94.fa_assembly.RAST.CDS.1769_mRNA and bin94.fa_assembly.RAST.CDS.673 and bin94.fa_assembly.RAST.CDS.673_mRNA and bin94.fa_assembly.RAST.CDS.617_mRNA and bin94.fa_assembly.RAST.CDS.1577_mRNA and bin94.fa_assembly.RAST.CDS.1662_mRNA and bin94.fa_assembly.RAST.CDS.1281 and bin94.fa_assembly.RAST.CDS.1219 and bin94.fa_assembly.RAST.CDS.611 and bin94.fa_assembly.RAST.CDS.1064_mRNA and bin94.fa_assembly.RAST.CDS.1214_mRNA and bin94.fa_assembly.RAST.CDS.1662

10. GramNegativeBiomass
   0.0121667 DNA + 0.544167 Protein + 0.191167 mRNA + 0.00160004 CoA + 0.00160004 ACP + 0.00160004 NAD + 0.00160004 NADP + 0.00160004 K+ + 0.00160004 Mg + 0.00160004 fe3 + 0.00160004 Ca2+ + 0.00160004 Cl- + 0.00160004 Co2+ + 0.00160004 Cu2+ + 0.00160004 FAD + 0.00160004 Fe2+ + 0.00160004 Mn2+ + 0.00160004 Sulfate + 0.00160004 Zn2+ + 0.00160004 Pyridoxal phosphate + 0.00160004 Riboflavin + 0.00160004 S-Adenosyl-L-methionine + 0.00160004 10-Formyltetrahydrofolate + 0.00160004 Tetrahydrofolate + 0.00160004 5-Methyltetrahydrofolate + 0.00160004 GSH + 0.00160004 Heme + 0.00160004 Siroheme + 0.00160004 Spermidine + 0.00160004 Putrescine + 0.00160004 TPP + 0.00160004 Ubiquinone-8 + 0.00160004 2-Demethylmenaquinone 8 + 0.00160004 Menaquinone 8 + 0.00160004 Calomide + 0.0248035 Stearoylcardiolipin (B. subtilis) + 0.0248035 Phosphatidylglycerol dioctadecanoyl + 0.0248035 phosphatidylethanolamine dioctadecanoyl + 0.0320793 Lauroyl-KDO2-lipid IV(A) + 0.0320793 Bactoprenyl diphosphate + 0.0320793 Peptidoglycan polymer (n subunits) + 40 ATP + 40 H2O -> 0.00160004 apo-ACP + 39.9984 Phosphate + 0.00160004 Dimethylbenzimidazole + 0.00160004 Cobinamide + 0.0320793 Peptidoglycan polymer (n-1 subunits) + 40 ADP + 40 H+ + Biomass  (cytosol)

11. Teichoic acid (glucose substituted) export, EC 3.6.3.40
   Prenol-45n teichoic acid-glucose substituted + Peptidoglycan polymer (n-1 subunits) <-> H+ + Undecaprenylphosphate + glycerol teichoic acid (n=45), linked, glucose substituted  (cytosol)
   Genes: bin94.fa_assembly.RAST.CDS.1037_mRNA and bin94.fa_assembly.RAST.CDS.1037

12. Teichoic acid (unsubstituted) export, EC 3.6.3.40
   Prenol-45n teichoic acid + Peptidoglycan polymer (n-1 subunits) <-> H+ + Undecaprenylphosphate + glycerol teichoic acid (n=45), linked, unsubstituted  (cytosol)
   Genes: bin94.fa_assembly.RAST.CDS.1037_mRNA and bin94.fa_assembly.RAST.CDS.1037

13. Teichoic acid (D-alanine substituted) export, EC 3.6.3.40
   Prenol-45n teichoic acid-alanine substituted + Peptidoglycan polymer (n-1 subunits) <-> H+ + Undecaprenylphosphate + glycerol teichoic acid (n=45), linked, D-ala substituted  (cytosol)
   Genes: bin94.fa_assembly.RAST.CDS.1037_mRNA and bin94.fa_assembly.RAST.CDS.1037

14. Peptidoglycan subunit synthesis
   Undecaprenyl-diphospho-N-acetylmuramoyl--N-acetylglucosamine-L-ala-D-glu-meso-2-6-diaminopimeloyl-D-ala-D-ala + Peptidoglycan polymer (n-1 subunits) <-> Bactoprenyl diphosphate + Peptidoglycan polymer (n subunits)  (cytosol)
   Genes: bin94.fa_assembly.RAST.CDS.1485

15. Gly-Leu aminopeptidase, EC 3.4.11.2
   H2O + Gly-Leu <-> Glycine + L-Leucine  (cytosol)
   Genes: bin94.fa_assembly.RAST.CDS.175_mRNA and bin94.fa_assembly.RAST.CDS.175

16. aminopeptidase, EC 3.4.13.18
   H2O + Gly-Met <-> Glycine + L-Methionine  (cytosol)
   Genes: bin94.fa_assembly.RAST.CDS.175_mRNA and bin94.fa_assembly.RAST.CDS.175

17. methionyl aminopeptidase
   H2O + gly-asn-L <-> Glycine + L-Asparagine  (cytosol)
   Genes: bin94.fa_assembly.RAST.CDS.175_mRNA and bin94.fa_assembly.RAST.CDS.175

18. methionyl aminopeptidase
   H2O + H+ + met-L-ala-L <-> L-Alanine + L-Methionine  (cytosol)
   Genes: bin94.fa_assembly.RAST.CDS.175_mRNA and bin94.fa_assembly.RAST.CDS.175

19. methionyl aminopeptidase
   H2O + ala-L-Thr-L <-> L-Alanine + L-Threonine  (cytosol)
   Genes: bin94.fa_assembly.RAST.CDS.175_mRNA and bin94.fa_assembly.RAST.CDS.175

20. aminopeptidase, EC 3.4.13.18
   H2O + Ala-Gln <-> L-Alanine + L-Glutamine  (cytosol)
   Genes: bin94.fa_assembly.RAST.CDS.175_mRNA and bin94.fa_assembly.RAST.CDS.175

21. methionyl aminopeptidase
   H2O + ala-L-glu-L <-> L-Glutamate + L-Alanine  (cytosol)
   Genes: bin94.fa_assembly.RAST.CDS.175_mRNA and bin94.fa_assembly.RAST.CDS.175

22. gamma-glutamyltranspeptidase family protein, EC 2.3.2.2
   L-Glutamate + H+ + L-3-Cyanoalanine -> H2O + CO2 + gamma-Glutamyl-3-aminopropiononitrile  (cytosol)
   Genes: bin94.fa_assembly.RAST.CDS.1683

23. rxn11174
   Pyruvate + L-Glutamate -> 2-Oxoglutarate + D-Alanine  (cytosol)

24. menaquinone biosynthesis protein-related, EC 4.1.1.71, 2.5.1.64, 4.1.3.-
   Isochorismate + 2-Oxoglutarate + H+ -> SHCHC + CO2 + Pyruvate  (cytosol)

25. aminopeptidase, EC 3.4.13.18
   H2O + ala-L-asp-L <-> L-Alanine + L-Aspartate  (cytosol)
   Genes: bin94.fa_assembly.RAST.CDS.175_mRNA and bin94.fa_assembly.RAST.CDS.175

26. aminopeptidase, EC 3.4.13.18
   H2O + Ala-His <-> L-Alanine + L-Histidine  (cytosol)
   Genes: bin94.fa_assembly.RAST.CDS.175_mRNA and bin94.fa_assembly.RAST.CDS.175

27. rxn00281, EC 2.3.1.-
   Acetyl-CoA + L-Alanine -> CoA + 2-Amino-4-oxopentanoate  (cytosol)

28. NAD kinase (dTTP), EC 2.7.1.23
   NAD + TTP -> NADP + H+ + dTDP  (cytosol)
   Genes: bin94.fa_assembly.RAST.CDS.476 and bin94.fa_assembly.RAST.CDS.476_mRNA

29. methionyl aminopeptidase
   H2O + gly-pro-L -> Glycine + L-Proline  (cytosol)
   Genes: bin94.fa_assembly.RAST.CDS.175_mRNA and bin94.fa_assembly.RAST.CDS.175

30. proline oxidase, EC 1.5.1.2
   L-Proline + Ubiquinone-8 -> H+ + 1-Pyrroline-5-carboxylate + Ubiquinol-8  (cytosol)
   Genes: bin94.fa_assembly.RAST.CDS.1298_mRNA and bin94.fa_assembly.RAST.CDS.1298

31. (S)-2-methylbutanoyl-CoA:oxygen 2,3-oxidoreductase, EC 1.3.99.2
   O2 + 2 2-Methylbutyryl-CoA -> 2 H2O + 2 Tiglyl-CoA  (cytosol)
   Genes: bin94.fa_assembly.RAST.CDS.73 and bin94.fa_assembly.RAST.CDS.1013

32. FACOAL150(anteiso), EC 6.2.1.3
   ATP + CoA + fa4 -> PPi + AMP + fa4coa  (cytosol)
   Genes: bin94.fa_assembly.RAST.CDS.1190 and bin94.fa_assembly.RAST.CDS.1190_mRNA and bin94.fa_assembly.RAST.CDS.1474_mRNA and bin94.fa_assembly.RAST.CDS.1474

33. anteisopentadecanoyl-1-acylglycerol-3-phosphate O-acyltransferase, EC 2.3.1.51
   fa4coa + 1-anteisopentadecanoyl-sn-glycerol 3-phosphate -> CoA + H+ + 1,2-dianteisopentadecanoyl-sn-glycerol 3-phosphate  (cytosol)
   Genes: bin94.fa_assembly.RAST.CDS.82

34. anteisopentadecanoyl-phosphatidate cytidylyltransferase, EC 2.7.7.41
   CTP + 1,2-dianteisopentadecanoyl-sn-glycerol 3-phosphate -> PPi + H+ + CDP-1,2-dianteisopentadecanoylglycerol  (cytosol)
   Genes: bin94.fa_assembly.RAST.CDS.1711_mRNA and bin94.fa_assembly.RAST.CDS.1711

35. stearoyl-1-acylglycerol-3-phosphate O-acyltransferase, EC 2.3.1.51
   H+ + strcoa + 1-octadecanoyl-sn-glycerol 3-phosphate -> CoA + 1,2-dioctadecanoyl-sn-glycerol 3-phosphate  (cytosol)
   Genes: bin94.fa_assembly.RAST.CDS.82

36. Acetyl-CoA:carbon-dioxide ligase (ADP-forming), EC 6.4.1.2
   Acetyl-CoA + Carboxybiotin-carboxyl-carrier protein -> Malonyl-CoA + Holo-[carboxylase]  (cytosol)
   Genes: bin94.fa_assembly.RAST.CDS.402

37. aminopeptidase, EC 3.4.13.18
   H2O + Ala-Leu -> L-Alanine + L-Leucine  (cytosol)
   Genes: bin94.fa_assembly.RAST.CDS.175_mRNA and bin94.fa_assembly.RAST.CDS.175

38. FACOAL170(anteiso), EC 6.2.1.3
   ATP + CoA + fa12 -> PPi + AMP + fa12coa  (cytosol)
   Genes: bin94.fa_assembly.RAST.CDS.1190 and bin94.fa_assembly.RAST.CDS.1190_mRNA and bin94.fa_assembly.RAST.CDS.1474_mRNA and bin94.fa_assembly.RAST.CDS.1474

39. anteisoheptadecanoyl-1-acylglycerol-3-phosphate O-acyltransferase, EC 2.3.1.51
   fa12coa + 1-anteisoheptadecanoyl-sn-glycerol 3-phosphate -> CoA + H+ + 1,2-dianteisoheptadecanoyl-sn-glycerol 3-phosphate  (cytosol)
   Genes: bin94.fa_assembly.RAST.CDS.82

40. anteisoheptadecanoyl-phosphatidate cytidylyltransferase, EC 2.7.7.41
   CTP + 1,2-dianteisoheptadecanoyl-sn-glycerol 3-phosphate -> PPi + H+ + CDP-1,2-dianteisoheptadecanoylglycerol  (cytosol)
   Genes: bin94.fa_assembly.RAST.CDS.1711_mRNA and bin94.fa_assembly.RAST.CDS.1711

41. DNA synthesis
   0.516638 dATP + 0.516638 dGTP + 0.516638 dCTP + 0.516638 TTP -> DNA + 2.06655 PPi  (cytosol)
   Genes: bin94.fa_assembly.RAST.CDS.76_mRNA and bin94.fa_assembly.RAST.CDS.391 and bin94.fa_assembly.RAST.CDS.382_mRNA and bin94.fa_assembly.RAST.CDS.391_mRNA and bin94.fa_assembly.RAST.CDS.95_mRNA and bin94.fa_assembly.RAST.CDS.382 and bin94.fa_assembly.RAST.CDS.1827 and bin94.fa_assembly.RAST.CDS.980 and bin94.fa_assembly.RAST.CDS.1575_mRNA and bin94.fa_assembly.RAST.CDS.1702 and bin94.fa_assembly.RAST.CDS.993 and bin94.fa_assembly.RAST.CDS.95 and bin94.fa_assembly.RAST.CDS.1575 and bin94.fa_assembly.RAST.CDS.1827_mRNA and bin94.fa_assembly.RAST.CDS.731 and bin94.fa_assembly.RAST.CDS.253 and bin94.fa_assembly.RAST.CDS.731_mRNA and bin94.fa_assembly.RAST.CDS.253_mRNA and bin94.fa_assembly.RAST.CDS.993_mRNA and bin94.fa_assembly.RAST.CDS.1702_mRNA and bin94.fa_assembly.RAST.CDS.230_mRNA and bin94.fa_assembly.RAST.CDS.230 and bin94.fa_assembly.RAST.CDS.76 and bin94.fa_assembly.RAST.CDS.980_mRNA

42. FACOAL140(ISO), EC 6.2.1.3
   ATP + CoA + fa1 -> PPi + AMP + fa1coa  (cytosol)
   Genes: bin94.fa_assembly.RAST.CDS.1190 and bin94.fa_assembly.RAST.CDS.1190_mRNA and bin94.fa_assembly.RAST.CDS.1474_mRNA and bin94.fa_assembly.RAST.CDS.1474

43. isotetradecanoyl-1-acylglycerol-3-phosphate O-acyltransferase, EC 2.3.1.51
   fa1coa + 1-isotetradecanoyl-sn-glycerol 3-phosphate -> CoA + H+ + 1,2-diisotetradecanoyl-sn-glycerol 3-phosphate  (cytosol)
   Genes: bin94.fa_assembly.RAST.CDS.82

44. isotetradecanoyl-phosphatidate cytidylyltransferase, EC 2.7.7.41
   CTP + 1,2-diisotetradecanoyl-sn-glycerol 3-phosphate -> PPi + H+ + CDP-1,2-diisotetradecanoylglycerol  (cytosol)
   Genes: bin94.fa_assembly.RAST.CDS.1711_mRNA and bin94.fa_assembly.RAST.CDS.1711

45. FACOAL170(ISO), EC 6.2.1.3
   ATP + CoA + fa11 -> PPi + AMP + fa11coa  (cytosol)
   Genes: bin94.fa_assembly.RAST.CDS.1190 and bin94.fa_assembly.RAST.CDS.1190_mRNA and bin94.fa_assembly.RAST.CDS.1474_mRNA and bin94.fa_assembly.RAST.CDS.1474

46. isoheptadecanoyl-1-acylglycerol-3-phosphate O-acyltransferase, EC 2.3.1.51
   fa11coa + 1-isoheptadecanoyl-sn-glycerol 3-phosphate -> CoA + H+ + 1,2-diisoheptadecanoyl-sn-glycerol 3-phosphate  (cytosol)
   Genes: bin94.fa_assembly.RAST.CDS.82

47. isoheptadecanoyl-phosphatidate cytidylyltransferase, EC 2.7.7.41
   CTP + 1,2-diisoheptadecanoyl-sn-glycerol 3-phosphate -> PPi + H+ + CDP-1,2-diisoheptadecanoylglycerol  (cytosol)
   Genes: bin94.fa_assembly.RAST.CDS.1711_mRNA and bin94.fa_assembly.RAST.CDS.1711

48. FACOAL150(ISO), EC 6.2.1.3
   ATP + CoA + fa3 -> PPi + AMP + fa3coa  (cytosol)
   Genes: bin94.fa_assembly.RAST.CDS.1190 and bin94.fa_assembly.RAST.CDS.1190_mRNA and bin94.fa_assembly.RAST.CDS.1474_mRNA and bin94.fa_assembly.RAST.CDS.1474

49. isopentadecanoyl-1-acylglycerol-3-phosphate O-acyltransferase, EC 2.3.1.51
   fa3coa + 1-isopentadecanoyl-sn-glycerol 3-phosphate -> CoA + H+ + 1,2-diisopentadecanoyl-sn-glycerol 3-phosphate  (cytosol)
   Genes: bin94.fa_assembly.RAST.CDS.82

50. isopentadecanoyl-phosphatidate cytidylyltransferase, EC 2.7.7.41
   CTP + 1,2-diisopentadecanoyl-sn-glycerol 3-phosphate -> PPi + H+ + CDP-1,2-diisopentadecanoylglycerol  (cytosol)
   Genes: bin94.fa_assembly.RAST.CDS.1711_mRNA and bin94.fa_assembly.RAST.CDS.1711

51. myristoyl-1-acylglycerol-3-phosphate O-acyltransferase, EC 2.3.1.51
   H+ + Myristoyl-CoA + 1-tetradecanoyl-sn-glycerol 3-phosphate -> CoA + 1,2-ditetradecanoyl-sn-glycerol 3-phosphate  (cytosol)
   Genes: bin94.fa_assembly.RAST.CDS.82

52. 1,4-alpha-glucan-branching enzyme
   Phosphate + Glycogen <-> Glucose-1-phosphate + glycogen(n-1)  (cytosol)
   Genes: bin94.fa_assembly.RAST.CDS.1760 and bin94.fa_assembly.RAST.CDS.1760_mRNA

53. mRNA synthesis
   0.524496 ATP + 0.644609 GTP + 0.400378 CTP + 0.432409 UTP -> mRNA + 2.00189 PPi  (cytosol)
   Genes: bin94.fa_assembly.RAST.CDS.1698 and bin94.fa_assembly.RAST.CDS.1698_mRNA and bin94.fa_assembly.RAST.CDS.252_mRNA and bin94.fa_assembly.RAST.CDS.17_mRNA and bin94.fa_assembly.RAST.CDS.252 and bin94.fa_assembly.RAST.CDS.17

54. 2-Methylpropanoyl-CoA:oxygen 2,3-oxidoreductase, EC 1.3.99.2
   O2 + 2 Isobutyryl-CoA -> 2 H2O + 2 Methacrylyl-CoA  (cytosol)
   Genes: bin94.fa_assembly.RAST.CDS.73 and bin94.fa_assembly.RAST.CDS.1013

55. palmitoyl-1-acylglycerol-3-phosphate O-acyltransferase, EC 2.3.1.51
   Palmitoyl-CoA + 1-hexadecanoyl-sn-glycerol 3-phosphate -> CoA + 1,2-dihexadecanoyl-sn-glycerol 3-phosphate  (cytosol)
   Genes: bin94.fa_assembly.RAST.CDS.82

56. trans,trans,cis-geranylgeranyl-diphosphate:isopentenyl-diphosphategeranylgeranylcistransferase, EC 2.5.1.-, 2.5.1.31
   Isopentenyldiphosphate + trans,trans,cis-Geranylgeranyl diphosphate -> PPi + H+ + ditrans,dicis-Pentaprenyl diphosphate  (cytosol)
   Genes: bin94.fa_assembly.RAST.CDS.1712 and bin94.fa_assembly.RAST.CDS.1712_mRNA

57. ditrans,dicis-pentaprenyl-diphosphate:isopentenyl-diphosphatepentaprenylcistransferase, EC 2.5.1.-, 2.5.1.31
   Isopentenyldiphosphate + ditrans,dicis-Pentaprenyl diphosphate -> PPi + H+ + ditrans,tricis-Hexaprenyl diphosphate  (cytosol)
   Genes: bin94.fa_assembly.RAST.CDS.1712 and bin94.fa_assembly.RAST.CDS.1712_mRNA

58. ditrans,tricis-hexaprenyl-diphosphate:isopentenyl-diphosphatehexaprenylcistransferase, EC 2.5.1.-, 2.5.1.31
   Isopentenyldiphosphate + ditrans,tricis-Hexaprenyl diphosphate -> PPi + H+ + ditrans,tetracis-Heptaprenyl diphosphate  (cytosol)
   Genes: bin94.fa_assembly.RAST.CDS.1712 and bin94.fa_assembly.RAST.CDS.1712_mRNA

59. ditrans,tetracis-heptaprenyl-diphosphate:isopentenyl-diphosphateheptaprenylcistransferase, EC 2.5.1.-, 2.5.1.31
   Isopentenyldiphosphate + ditrans,tetracis-Heptaprenyl diphosphate -> PPi + H+ + ditrans,pentacis-Octaprenyl diphosphate  (cytosol)
   Genes: bin94.fa_assembly.RAST.CDS.1712 and bin94.fa_assembly.RAST.CDS.1712_mRNA

60. ditrans,pentacis-octaprenyl-diphosphate:isopentenyl-diphosphateoctaprenylcistransferase, EC 2.5.1.-, 2.5.1.31
   Isopentenyldiphosphate + ditrans,pentacis-Octaprenyl diphosphate -> PPi + H+ + ditrans,hexacis-Nonaprenyl diphosphate  (cytosol)
   Genes: bin94.fa_assembly.RAST.CDS.1712 and bin94.fa_assembly.RAST.CDS.1712_mRNA

61. ditrans,hexacis-nonaprenyl-diphosphate:isopentenyl-diphosphatenonaprenylcistransferase, EC 2.5.1.-, 2.5.1.31
   Isopentenyldiphosphate + ditrans,hexacis-Nonaprenyl diphosphate -> PPi + H+ + all trans Decaprenyl diphosphate  (cytosol)
   Genes: bin94.fa_assembly.RAST.CDS.1712 and bin94.fa_assembly.RAST.CDS.1712_mRNA

62. di-trans,poly-cis-decaprenyl-diphosphate:isopentenyl-diphosphate undecaprenylcistransferase, EC 2.5.1.-, 2.5.1.31
   Isopentenyldiphosphate + all trans Decaprenyl diphosphate -> PPi + H+ + Bactoprenyl diphosphate  (cytosol)
   Genes: bin94.fa_assembly.RAST.CDS.1712 and bin94.fa_assembly.RAST.CDS.1712_mRNA

63. rxn04132
   H2O + 5-Hydroxyisourate -> CO2 + H+ + (R)-Allantoin  (cytosol)

64. rxn04133
   H2O + 5-Hydroxyisourate -> CO2 + H+ + Allantoin  (cytosol)

65. RXN-13329
   NH3 + Glyoxalate -> H2O + Iminoglycine  (cytosol)

66. Spermidine synthase
   S-Adenosyl-L-methionine + Putrescine -> 5-Methylthioadenosine + CO2 + Spermidine  (cytosol)

67. rxn12008, EC 2.5.1.-
   all-trans-Heptaprenyl diphosphate + Isopentenyldiphosphate -> PPi + H+ + Farnesylfarnesylgeraniol  (cytosol)

68. stearoyl-cardiolipin synthase
   2 Phosphatidylglycerol dioctadecanoyl -> Glycerol + Stearoylcardiolipin (B. subtilis)  (cytosol)

69. dCMP deaminase (CMP), EC 3.5.4.12
   NH3 + UMP -> H2O + CMP + H+  (cytosol)

70. sirohydrochlorin dehydrogenase (NAD)
   Precorrin 2 + NAD -> NADH + 2 H+ + sirohydrochlorin 2  (cytosol)

Genes: bin94.fa_assembly.RAST.CDS.1190, bin94.fa_assembly.RAST.CDS.1190_mRNA, bin94.fa_assembly.RAST.CDS.1474_mRNA, bin94.fa_assembly.RAST.CDS.1474, bin94.fa_assembly.RAST.CDS.1711_mRNA, bin94.fa_assembly.RAST.CDS.1711, bin94.fa_assembly.RAST.CDS.82, bin94.fa_assembly.RAST.CDS.175_mRNA, bin94.fa_assembly.RAST.CDS.175, bin94.fa_assembly.RAST.CDS.476, bin94.fa_assembly.RAST.CDS.476_mRNA, bin94.fa_assembly.RAST.CDS.73, bin94.fa_assembly.RAST.CDS.1013, bin94.fa_assembly.RAST.CDS.1712, bin94.fa_assembly.RAST.CDS.1712_mRNA, bin94.fa_assembly.RAST.CDS.402, bin94.fa_assembly.RAST.CDS.1037_mRNA, bin94.fa_assembly.RAST.CDS.1037, bin94.fa_assembly.RAST.CDS.1064, bin94.fa_assembly.RAST.CDS.260_mRNA, bin94.fa_assembly.RAST.CDS.1434, bin94.fa_assembly.RAST.CDS.1824, bin94.fa_assembly.RAST.CDS.1214, bin94.fa_assembly.RAST.CDS.1284, bin94.fa_assembly.RAST.CDS.1374_mRNA, bin94.fa_assembly.RAST.CDS.549, bin94.fa_assembly.RAST.CDS.1286, bin94.fa_assembly.RAST.CDS.617, bin94.fa_assembly.RAST.CDS.618_mRNA, bin94.fa_assembly.RAST.CDS.1374, bin94.fa_assembly.RAST.CDS.1065, bin94.fa_assembly.RAST.CDS.1581_mRNA, bin94.fa_assembly.RAST.CDS.1286_mRNA, bin94.fa_assembly.RAST.CDS.1219_mRNA, bin94.fa_assembly.RAST.CDS.1578, bin94.fa_assembly.RAST.CDS.1578_mRNA, bin94.fa_assembly.RAST.CDS.559, bin94.fa_assembly.RAST.CDS.260, bin94.fa_assembly.RAST.CDS.559_mRNA, bin94.fa_assembly.RAST.CDS.1769, bin94.fa_assembly.RAST.CDS.1577, bin94.fa_assembly.RAST.CDS.618, bin94.fa_assembly.RAST.CDS.1581, bin94.fa_assembly.RAST.CDS.1065_mRNA, bin94.fa_assembly.RAST.CDS.1769_mRNA, bin94.fa_assembly.RAST.CDS.673, bin94.fa_assembly.RAST.CDS.673_mRNA, bin94.fa_assembly.RAST.CDS.617_mRNA, bin94.fa_assembly.RAST.CDS.1577_mRNA, bin94.fa_assembly.RAST.CDS.1662_mRNA, bin94.fa_assembly.RAST.CDS.1281, bin94.fa_assembly.RAST.CDS.1219, bin94.fa_assembly.RAST.CDS.611, bin94.fa_assembly.RAST.CDS.1064_mRNA, bin94.fa_assembly.RAST.CDS.1214_mRNA, bin94.fa_assembly.RAST.CDS.1662, bin94.fa_assembly.RAST.CDS.1683, bin94.fa_assembly.RAST.CDS.76_mRNA, bin94.fa_assembly.RAST.CDS.391, bin94.fa_assembly.RAST.CDS.382_mRNA, bin94.fa_assembly.RAST.CDS.391_mRNA, bin94.fa_assembly.RAST.CDS.95_mRNA, bin94.fa_assembly.RAST.CDS.382, bin94.fa_assembly.RAST.CDS.1827, bin94.fa_assembly.RAST.CDS.980, bin94.fa_assembly.RAST.CDS.1575_mRNA, bin94.fa_assembly.RAST.CDS.1702, bin94.fa_assembly.RAST.CDS.993, bin94.fa_assembly.RAST.CDS.95, bin94.fa_assembly.RAST.CDS.1575, bin94.fa_assembly.RAST.CDS.1827_mRNA, bin94.fa_assembly.RAST.CDS.731, bin94.fa_assembly.RAST.CDS.253, bin94.fa_assembly.RAST.CDS.731_mRNA, bin94.fa_assembly.RAST.CDS.253_mRNA, bin94.fa_assembly.RAST.CDS.993_mRNA, bin94.fa_assembly.RAST.CDS.1702_mRNA, bin94.fa_assembly.RAST.CDS.230_mRNA, bin94.fa_assembly.RAST.CDS.230, bin94.fa_assembly.RAST.CDS.76, bin94.fa_assembly.RAST.CDS.980_mRNA, bin94.fa_assembly.RAST.CDS.1760, bin94.fa_assembly.RAST.CDS.1760_mRNA, bin94.fa_assembly.RAST.CDS.1485, bin94.fa_assembly.RAST.CDS.1698, bin94.fa_assembly.RAST.CDS.1698_mRNA, bin94.fa_assembly.RAST.CDS.252_mRNA, bin94.fa_assembly.RAST.CDS.17_mRNA, bin94.fa_assembly.RAST.CDS.252, bin94.fa_assembly.RAST.CDS.17, bin94.fa_assembly.RAST.CDS.1298_mRNA, bin94.fa_assembly.RAST.CDS.1298